gmx (ericamanga/SoybeanSeedModel), a genome-scale metabolic model of an organism or community that the file does not name: subsystems with one or two reactions
The model file names no subsystems; reactions are grouped by the subsystem or pathway that their identifiers have in BiGG, VMH, KEGG or MetaCyc, so a group may be only a fragment of its pathway.

Biomass Equation
- 0.953 UDP + 0.043 GDP + CELLWALL_c ⇌ 0.021 GDP-beta;-L-fucose + 0.282 UDP-alpha;-D-glucose + 0.292 UDP-alpha;-D-galactose + 0.059 UDP-alpha;-D-xylose + 0.022 GDP-alpha;-D-mannose + 0.132 UDP-alpha;-D-galacturonate + 0.055 UDP-L-rhamnose + 0.133 UDP-beta;-L-arabinopyranose in the cytosol. CELLWALL_c, no gene assigned.